SRR9220777.asm1 (Gibbons-Lab/2021_microbiome_course_data): Glycerophospholipid metabolism
Organism: an organism or community that the file does not name
79 reactions and 7 genes.
The model file names no subsystems; reactions are grouped by the subsystem or pathway that their identifiers have in BiGG, VMH, KEGG or MetaCyc, so a group may be only a fragment of its pathway.

reaction | equation | compartment | EC | gene rule | PMID
2AGPEAT120: 2-acyl-glycerophospho-ethanolamine acyltransferase (n-C12:0) | 2-Acyl-sn-glycero-3-phosphoethanolamine (n-C12:0) + ATP + Dodecanoate (n-C12:0) => AMP + Phosphatidylethanolamine (didodecanoyl, n-C12:0) + Diphosphate | cytosol | - | k141_2_4 | -
2AGPEAT140: 2-acyl-glycerophospho-ethanolamine acyltransferase (n-C14:0) | 2-Acyl-sn-glycero-3-phosphoethanolamine (n-C14:0) + ATP + Tetradecanoate (n-C14:0) => AMP + Phosphatidylethanolamine (ditetradecanoyl, n-C14:0) + Diphosphate | cytosol | - | k141_2_4 | -
2AGPEAT160: 2-acyl-glycerophospho-ethanolamine acyltransferase (n-C16:0) | 2-Acyl-sn-glycero-3-phosphoethanolamine (n-C16:0) + ATP + Hexadecanoate (n-C16:0) => AMP + Phosphatidylethanolamine (dihexadecanoyl, n-C16:0) + Diphosphate | cytosol | 2.3.1.40 | k141_2_4 | -
2AGPEAT180: 2-acyl-glycerophospho-ethanolamine acyltransferase (n-C18:0) | 2-Acyl-sn-glycero-3-phosphoethanolamine (n-C18:0) + ATP + Octadecanoate (n-C18:0) => AMP + Phosphatidylethanolamine (dioctadecanoyl, n-C18:0) + Diphosphate | cytosol | 2.3.1.40 | k141_2_4 | -
2AGPEAT181: 2-acyl-glycerophospho-ethanolamine acyltransferase (n-C18:1) | 2-Acyl-sn-glycero-3-phosphoethanolamine (n-C18:1) + ATP + Octadecenoate (n-C18:1) => AMP + Phosphatidylethanolamine (dioctadec-11-enoyl, n-C18:1) + Diphosphate | cytosol | - | k141_2_4 | -
2AGPGAT120: 2-acyl-glycerophospho-glycerol acyltransferase (n-C12:0) | 2-Acyl-sn-glycero-3-phosphoglycerol (n-C12:0) + ATP + Dodecanoate (n-C12:0) => AMP + Phosphatidylglycerol (didodecanoyl, n-C12:0) + Diphosphate | cytosol | - | k141_2_4 | -
2AGPGAT140: 2-acyl-glycerophospho-glycerol acyltransferase (n-C14:0) | 2-Acyl-sn-glycero-3-phosphoglycerol (n-C14:0) + ATP + Tetradecanoate (n-C14:0) => AMP + Phosphatidylglycerol (ditetradecanoyl, n-C14:0) + Diphosphate | cytosol | - | k141_2_4 | -
2AGPGAT160: 2-acyl-glycerophospho-glycerol acyltransferase (n-C16:0) | 2-Acyl-sn-glycero-3-phosphoglycerol (n-C16:0) + ATP + Hexadecanoate (n-C16:0) => AMP + Phosphatidylglycerol (dihexadecanoyl, n-C16:0) + Diphosphate | cytosol | - | k141_2_4 | -
2AGPGAT180: 2-acyl-glycerophospho-glycerol acyltransferase (n-C18:0) | 2-Acyl-sn-glycero-3-phosphoglycerol (n-C18:0) + ATP + Octadecanoate (n-C18:0) => AMP + Phosphatidylglycerol (dioctadecanoyl, n-C18:0) + Diphosphate | cytosol | - | k141_2_4 | -
2AGPGAT181: 2-acyl-glycerophospho-glycerol acyltransferase (n-C18:1) | 2-Acyl-sn-glycero-3-phosphoglycerol (n-C18:1) + ATP + Octadecenoate (n-C18:1) => AMP + Phosphatidylglycerol (dioctadec-11-enoyl, n-C18:1) + Diphosphate | cytosol | - | k141_2_4 | -
DAGK140: Diacylglycerol kinase (n-C14:0) | 1,2-Diacyl-sn-glycerol (ditetradecanoyl, n-C14:0) + ATP => ADP + H+ + 1,2-ditetradecanoyl-sn-glycerol 3-phosphate | cytosol | - | - | -
DASYN140: CDP-diacylglycerol synthetase (n-C14:0) | CTP + H+ + 1,2-ditetradecanoyl-sn-glycerol 3-phosphate => CDP-1,2-ditetradecanoylglycerol + Diphosphate | cytosol | 2.7.7.41 | k141_15_76 | -
PGSA140: Phosphatidylglycerol synthase (n-C14:0) | CDP-1,2-ditetradecanoylglycerol + Glycerol 3-phosphate => CMP + H+ + Phosphatidylglycerophosphate (ditetradecanoyl, n-C14:0) | cytosol | - | k141_14_12 or k141_15_87 | -
DAGK141: Diacylglycerol kinase (n-C14:1) | 1,2-Diacyl-sn-glycerol (ditetradec-7-enoyl, n-C14:1) + ATP => ADP + H+ + 1,2-ditetradec-7-enoyl-sn-glycerol 3-phosphate | cytosol | - | - | -
DASYN141: CDP-diacylglycerol synthetase (n-C14:1) | CTP + H+ + 1,2-ditetradec-7-enoyl-sn-glycerol 3-phosphate => CDP-1,2-ditetradec-7-enoylglycerol + Diphosphate | cytosol | 2.7.7.41 | k141_15_76 | -
PGSA141: Phosphatidylglycerol synthase (n-C14:1) | CDP-1,2-ditetradec-7-enoylglycerol + Glycerol 3-phosphate => CMP + H+ + Phosphatidylglycerophosphate (ditetradec-7-enoyl, n-C14:1) | cytosol | - | k141_14_12 or k141_15_87 | -
DAGK161: Diacylglycerol kinase (n-C16:1) | 1,2-Diacyl-sn-glycerol (dihexadec-9-enoyl, n-C16:1) + ATP => ADP + H+ + 1,2-dihexadec-9-enoyl-sn-glycerol 3-phosphate | cytosol | - | - | -
DASYN161: CDP-diacylglycerol synthetase (n-C16:1) | CTP + H+ + 1,2-dihexadec-9-enoyl-sn-glycerol 3-phosphate => CDP-1,2-dihexadec-9-enoylglycerol + Diphosphate | cytosol | 2.7.7.41 | k141_15_76 | -
PGSA161: Phosphatidylglycerol synthase (n-C16:1) | CDP-1,2-dihexadec-9-enoylglycerol + Glycerol 3-phosphate => CMP + H+ + Phosphatidylglycerophosphate (dihexadec-9-enoyl, n-C16:1) | cytosol | 2.7.8.5 | k141_14_12 or k141_15_87 | -
DAGK180: Diacylglycerol kinase (n-C18:0) | 1,2-Diacyl-sn-glycerol (dioctadecanoyl, n-C18:0) + ATP => ADP + H+ + 1,2-dioctadecanoyl-sn-glycerol 3-phosphate | cytosol | - | - | -
DASYN180: CDP-diacylglycerol synthetase (n-C18:0) | CTP + H+ + 1,2-dioctadecanoyl-sn-glycerol 3-phosphate => CDP-1,2-dioctadecanoylglycerol + Diphosphate | cytosol | 2.7.7.41 | k141_15_76 | -
PGSA180: Phosphatidylglycerol synthase (n-C18:0) | CDP-1,2-dioctadecanoylglycerol + Glycerol 3-phosphate => CMP + H+ + Phosphatidylglycerophosphate (dioctadecanoyl, n-C18:0) | cytosol | 2.7.8.5 | k141_14_12 or k141_15_87 | -
DAGK181: Diacylglycerol kinase (n-C18:1) | 1,2-Diacyl-sn-glycerol (dioctadec-11-enoyl, n-C18:1) + ATP => ADP + H+ + 1,2-dioctadec-11-enoyl-sn-glycerol 3-phosphate | cytosol | - | - | -
DASYN181: CDP-diacylglycerol synthetase (n-C18:1) | CTP + H+ + 1,2-dioctadec-11-enoyl-sn-glycerol 3-phosphate => CDP-1,2-dioctadec-11-enoylglycerol + Diphosphate | cytosol | 2.7.7.41 | k141_15_76 | -
PGSA181: Phosphatidylglycerol synthase (n-C18:1) | CDP-1,2-dioctadec-11-enoylglycerol + Glycerol 3-phosphate => CMP + H+ + Phosphatidylglycerophosphate (dioctadec-11-enoyl, n-C18:1) | cytosol | 2.7.8.5 | k141_14_12 or k141_15_87 | -
G3PD1ir: Glycerol 3 phosphate dehydrogenase  NAD | Dihydroxyacetone phosphate + H+ + NADH <=> Glycerol 3-phosphate + NAD+ | cytosol | 1.1.1.8, 1.1.1.94 | k141_21_279 | -
G3PAT120: Glycerol-3-phosphate acyltransferase (C12:0) | Dodecanoyl-ACP (n-C12:0ACP) + Glycerol 3-phosphate => 1-dodecanoyl-sn-glycerol 3-phosphate + Acyl carrier protein | cytosol | 2.3.1.15 | - | -
AGPAT120: 1-tetradecanoyl-sn-glycerol 3-phosphate O-acyltransferase (n-C12:0) | 1-dodecanoyl-sn-glycerol 3-phosphate + Dodecanoyl-ACP (n-C12:0ACP) => Acyl carrier protein + 1,2-didodecanoyl-sn-glycerol 3-phosphate | cytosol | 2.3.1.51 | k141_14_2 | -
DASYN120: CDP-diacylglycerol synthetase (n-C12:0) | CTP + H+ + 1,2-didodecanoyl-sn-glycerol 3-phosphate => CDP-1,2-didodecanoylglycerol + Diphosphate | cytosol | 2.7.7.41 | k141_15_76 | -
PGSA120: Phosphatidylglycerol synthase (n-C12:0) | CDP-1,2-didodecanoylglycerol + Glycerol 3-phosphate => CMP + H+ + Phosphatidylglycerophosphate (didodecanoyl, n-C12:0) | cytosol | 2.7.8.5 | k141_14_12 or k141_15_87 | -
G3PAT141: Glycerol-3-phosphate acyltransferase (C14:1) | Glycerol 3-phosphate + Cis-tetradec-7-enoyl-[acyl-carrier protein] (n-C14:1) => 1-tetradec-7-enoyl-sn-glycerol 3-phosphate + Acyl carrier protein | cytosol | 2.3.1.15 | - | -
AGPAT141: 1-tetradec-7-enoyl-sn-glycerol 3-phosphate O-acyltransferase (n-C14:1) | 1-tetradec-7-enoyl-sn-glycerol 3-phosphate + Cis-tetradec-7-enoyl-[acyl-carrier protein] (n-C14:1) => Acyl carrier protein + 1,2-ditetradec-7-enoyl-sn-glycerol 3-phosphate | cytosol | 2.3.1.51 | k141_14_2 | -
G3PAT161: Glycerol-3-phosphate acyltransferase (C16:1) | Glycerol 3-phosphate + Cis-hexadec-9-enoyl-[acyl-carrier protein] (n-C16:1) => 1-hexadec-9-enoyl-sn-glycerol 3-phosphate + Acyl carrier protein | cytosol | 2.3.1.15 | - | -
AGPAT161: 1-hexadec-7-enoyl-sn-glycerol 3-phosphate O-acyltransferase (n-C16:1) | 1-hexadec-9-enoyl-sn-glycerol 3-phosphate + Cis-hexadec-9-enoyl-[acyl-carrier protein] (n-C16:1) => Acyl carrier protein + 1,2-dihexadec-9-enoyl-sn-glycerol 3-phosphate | cytosol | 2.3.1.51 | k141_14_2 | -
GPDDA1: Glycerophosphodiester phosphodiesterase (Glycerophosphocholine) | Sn-Glycero-3-phosphocholine + H2O => Choline + Glycerol 3-phosphate + H+ | cytosol | 3.1.4.2, 3.1.4.46 | k141_20_131 | -
GPDDA2: Glycerophosphodiester phosphodiesterase (Glycerophosphoethanolamine) | Sn-Glycero-3-phosphoethanolamine + H2O => Ethanolamine + Glycerol 3-phosphate + H+ | cytosol | 3.1.4.2, 3.1.4.46 | k141_20_131 | -
GPDDA5: Glycerophosphodiester phosphodiesterase (Glycerophosphoinositol) | Sn-Glycero-3-phospho-1-inositol + H2O => Glycerol 3-phosphate + H+ + Myo-Inositol | cytosol | 3.1.4.44 | k141_20_131 | -
LPLIPAL2G141: Lysophospholipase L2 (2-acylglycerophosphoglycerol, n-C14:1) | 2-Acyl-sn-glycero-3-phosphoglycerol (n-C14:1) + H2O => Glycerophosphoglycerol + H+ + Tetradecenoate (n-C14:1) | cytosol | - | - | -
GPDDA4: Glycerophosphodiester phosphodiesterase (Glycerophosphoglycerol) | Glycerophosphoglycerol + H2O => Glycerol 3-phosphate + Glycerol + H+ | cytosol | 3.1.4.46 | k141_20_131 | -
2AGPEAT141: 2-acyl-glycerophospho-ethanolamine acyltransferase (n-C14:1) | 2-Acyl-sn-glycero-3-phosphoethanolamine (n-C14:1) + ATP + Tetradecenoate (n-C14:1) => AMP + Phosphatidylethanolamine (ditetradec-7-enoyl, n-C14:1) + Diphosphate | cytosol | - | k141_2_4 | -
2AGPGAT141: 2-acyl-glycerophospho-glycerol acyltransferase (n-C14:1) | 2-Acyl-sn-glycero-3-phosphoglycerol (n-C14:1) + ATP + Tetradecenoate (n-C14:1) => AMP + Phosphatidylglycerol (ditetradec-7-enoyl, n-C14:1) + Diphosphate | cytosol | - | k141_2_4 | -
LPLIPAL2G161: Lysophospholipase L2 (2-acylglycerophosphoglycerol, n-C16:1) | 2-Acyl-sn-glycero-3-phosphoglycerol (n-C16:1) + H2O => Glycerophosphoglycerol + H+ + Hexadecenoate (n-C16:1) | cytosol | - | - | -
2AGPEAT161: 2-acyl-glycerophospho-ethanolamine acyltransferase (n-C16:1) | 2-Acyl-sn-glycero-3-phosphoethanolamine (n-C16:1) + ATP + Hexadecenoate (n-C16:1) => AMP + Phosphatidylethanolamine (dihexadec-9enoyl, n-C16:1) + Diphosphate | cytosol | - | k141_2_4 | -
2AGPGAT161: 2-acyl-glycerophospho-glycerol acyltransferase (n-C16:1) | 2-Acyl-sn-glycero-3-phosphoglycerol (n-C16:1) + ATP + Hexadecenoate (n-C16:1) => AMP + Phosphatidylglycerol (dihexadec-9-enoyl, n-C16:1) + Diphosphate | cytosol | - | k141_2_4 | -
PAPA141pp: Phosphatidate phosphatase (periplasmic, n-C14:1) | H2O + 1,2-ditetradec-7-enoyl-sn-glycerol 3-phosphate => 1,2-Diacyl-sn-glycerol (ditetradec-7-enoyl, n-C14:1) + Phosphate | periplasm | - | - | -
PAPA161pp: Phosphatidate phosphatase (periplasmic, n-C16:1) | H2O + 1,2-dihexadec-9-enoyl-sn-glycerol 3-phosphate => 1,2-Diacyl-sn-glycerol (dihexadec-9-enoyl, n-C16:1) + Phosphate | periplasm | - | - | -
PGPP120pp: Phosphatidylglycerol phosphate phosphatase (periplasm, n-C14:0) | H2O + Phosphatidylglycerophosphate (didodecanoyl, n-C12:0) => Phosphatidylglycerol (didodecanoyl, n-C12:0) + Phosphate | periplasm | 3.1.3.27 | - | -
PLIPA1G120pp: Phospholipase A1 (phosphatidylglycerol, n-C12:0) (periplasm) | H2O + Phosphatidylglycerol (didodecanoyl, n-C12:0) => 2-Acyl-sn-glycero-3-phosphoglycerol (n-C12:0) + Dodecanoate (n-C12:0) + H+ | periplasm | - | - | -
PLIPA2G120pp: Phospholipase A2 (phosphatidylglycerol, n-C12:0) (periplasm) | H2O + Phosphatidylglycerol (didodecanoyl, n-C12:0) => 1-Acyl-sn-glycero-3-phosphoglycerol (n-C12:0) + Dodecanoate (n-C12:0) + H+ | periplasm | - | - | -
LPLIPAL1G120pp: Lysophospholipase L1 (2-acylglycerophosphoglycerol, n-C12:0) (periplasm) | 1-Acyl-sn-glycero-3-phosphoglycerol (n-C12:0) + H2O => Dodecanoate (n-C12:0) + Glycerophosphoglycerol + H+ | periplasm | - | - | -
PGPP140pp: Phosphatidylglycerol phosphate phosphatase (periplasm, n-C14:0) | H2O + Phosphatidylglycerophosphate (ditetradecanoyl, n-C14:0) => Phosphatidylglycerol (ditetradecanoyl, n-C14:0) + Phosphate | periplasm | - | - | -
CLPNS140pp: Cardiolipin synthase (periplasmic, n-C14:0) | 2 Phosphatidylglycerol (ditetradecanoyl, n-C14:0) <=> Cardiolipin (tetratetradecanoyl, n-C14:0) + Glycerol | periplasm | - | - | -
CLPNH140pp: Cardiolipin hydrolase (periplasm, n-C14:0) | Cardiolipin (tetratetradecanoyl, n-C14:0) + H2O => H+ + 1,2-ditetradecanoyl-sn-glycerol 3-phosphate + Phosphatidylglycerol (ditetradecanoyl, n-C14:0) | periplasm | - | - | -
PAPA140pp: Phosphatidate phosphatase (periplasmic, n-C14:0) | H2O + 1,2-ditetradecanoyl-sn-glycerol 3-phosphate => 1,2-Diacyl-sn-glycerol (ditetradecanoyl, n-C14:0) + Phosphate | periplasm | - | - | -
PLIPA1G140pp: Phospholipase A1 (phosphatidylglycerol, n-C14:0) (periplasm) | H2O + Phosphatidylglycerol (ditetradecanoyl, n-C14:0) => 2-Acyl-sn-glycero-3-phosphoglycerol (n-C14:0) + H+ + Tetradecanoate (n-C14:0) | periplasm | - | - | -
CLPNS180pp: Cardiolipin synthase (periplasmic, n-C18:0) | 2 Phosphatidylglycerol (dioctadecanoyl, n-C18:0) <=> Cardiolipin (tetraoctadecanoyl, n-C18:0) + Glycerol | periplasm | - | - | -
CLPNH180pp: Cardiolipin hydrolase (periplasm, n-C18:0) | Cardiolipin (tetraoctadecanoyl, n-C18:0) + H2O => H+ + 1,2-dioctadecanoyl-sn-glycerol 3-phosphate + Phosphatidylglycerol (dioctadecanoyl, n-C18:0) | periplasm | - | - | -
PAPA180pp: Phosphatidate phosphatase (periplasmic, n-C18:0) | H2O + 1,2-dioctadecanoyl-sn-glycerol 3-phosphate => 1,2-Diacyl-sn-glycerol (dioctadecanoyl, n-C18:0) + Phosphate | periplasm | - | - | -
PLIPA1G180pp: Phospholipase A1 (phosphatidylglycerol, n-C18:0) (periplasm) | H2O + Phosphatidylglycerol (dioctadecanoyl, n-C18:0) => 2-Acyl-sn-glycero-3-phosphoglycerol (n-C18:0) + H+ + Octadecanoate (n-C18:0) | periplasm | - | - | -
CLPNS181pp: Cardiolipin synthase (periplasmic, n-C18:1) | 2 Phosphatidylglycerol (dioctadec-11-enoyl, n-C18:1) <=> Cardiolipin (tetraoctadec-11-enoyl, n-C18:1) + Glycerol | periplasm | - | - | -
CLPNH181pp: Cardiolipin hydrolase (periplasm, n-C18:1) | Cardiolipin (tetraoctadec-11-enoyl, n-C18:1) + H2O => H+ + 1,2-dioctadec-11-enoyl-sn-glycerol 3-phosphate + Phosphatidylglycerol (dioctadec-11-enoyl, n-C18:1) | periplasm | - | - | -
PAPA181pp: Phosphatidate phosphatase (periplasmic, n-C18:1) | H2O + 1,2-dioctadec-11-enoyl-sn-glycerol 3-phosphate => 1,2-Diacyl-sn-glycerol (dioctadec-11-enoyl, n-C18:1) + Phosphate | periplasm | - | - | -
PLIPA1G181pp: Phospholipase A1 (phosphatidylglycerol, n-C18:1) (periplasm) | H2O + Phosphatidylglycerol (dioctadec-11-enoyl, n-C18:1) => 2-Acyl-sn-glycero-3-phosphoglycerol (n-C18:1) + H+ + Octadecenoate (n-C18:1) | periplasm | - | - | -
PGPP141pp: Phosphatidylglycerol phosphate phosphatase (periplasm, n-C14:1) | H2O + Phosphatidylglycerophosphate (ditetradec-7-enoyl, n-C14:1) => Phosphatidylglycerol (ditetradec-7-enoyl, n-C14:1) + Phosphate | periplasm | - | - | -
PLIPA1G141pp: Phospholipase A1 (phosphatidylglycerol, n-C14:1) (periplasm) | H2O + Phosphatidylglycerol (ditetradec-7-enoyl, n-C14:1) => 2-Acyl-sn-glycero-3-phosphoglycerol (n-C14:1) + H+ + Tetradecenoate (n-C14:1) | periplasm | - | - | -
PGPP161pp: Phosphatidylglycerol phosphate phosphatase (periplasm, n-C16:1) | H2O + Phosphatidylglycerophosphate (dihexadec-9-enoyl, n-C16:1) => Phosphatidylglycerol (dihexadec-9-enoyl, n-C16:1) + Phosphate | periplasm | 3.1.3.27 | - | -
PLIPA1G161pp: Phospholipase A1 (phosphatidylglycerol, n-C16:1) (periplasm) | H2O + Phosphatidylglycerol (dihexadec-9-enoyl, n-C16:1) => 2-Acyl-sn-glycero-3-phosphoglycerol (n-C16:1) + H+ + Hexadecenoate (n-C16:1) | periplasm | - | - | -
PGPP180pp: Phosphatidylglycerol phosphate phosphatase (periplasm, n-C18:0) | H2O + Phosphatidylglycerophosphate (dioctadecanoyl, n-C18:0) => Phosphatidylglycerol (dioctadecanoyl, n-C18:0) + Phosphate | periplasm | 3.1.3.27 | - | -
PGPP181pp: Phosphatidylglycerol phosphate phosphatase (periplasm, n-C18:1) | H2O + Phosphatidylglycerophosphate (dioctadec-11-enoyl, n-C18:1) => Phosphatidylglycerol (dioctadec-11-enoyl, n-C18:1) + Phosphate | periplasm | 3.1.3.27 | - | -
PLIPA1E120pp: Phospholipase A1 (phosphatidylethanolamine, n-C12:0) (periplasm) | H2O + Phosphatidylethanolamine (didodecanoyl, n-C12:0) => 2-Acyl-sn-glycero-3-phosphoethanolamine (n-C12:0) + Dodecanoate (n-C12:0) + H+ | periplasm | - | - | -
PLIPA1E140pp: Phospholipase A1 (phosphatidylethanolamine, n-C14:0) (periplasm) | H2O + Phosphatidylethanolamine (ditetradecanoyl, n-C14:0) => 2-Acyl-sn-glycero-3-phosphoethanolamine (n-C14:0) + H+ + Tetradecanoate (n-C14:0) | periplasm | - | - | -
PLIPA1E141pp: Phospholipase A1 (phosphatidylethanolamine, n-C14:1) (periplasm) | H2O + Phosphatidylethanolamine (ditetradec-7-enoyl, n-C14:1) => 2-Acyl-sn-glycero-3-phosphoethanolamine (n-C14:1) + H+ + Tetradecenoate (n-C14:1) | periplasm | - | - | -
PLIPA1E160pp: Phospholipase A1 (phosphatidylethanolamine, n-C16:0) (periplasm) | H2O + Phosphatidylethanolamine (dihexadecanoyl, n-C16:0) => 2-Acyl-sn-glycero-3-phosphoethanolamine (n-C16:0) + H+ + Hexadecanoate (n-C16:0) | periplasm | 3.1.1.32 | - | -
PLIPA1E161pp: Phospholipase A1 (phosphatidylethanolamine, n-C16:1) (periplasm) | H2O + Phosphatidylethanolamine (dihexadec-9enoyl, n-C16:1) => 2-Acyl-sn-glycero-3-phosphoethanolamine (n-C16:1) + H+ + Hexadecenoate (n-C16:1) | periplasm | - | - | -
PLIPA1E180pp: Phospholipase A1 (phosphatidylethanolamine, n-C18:0) (periplasm) | H2O + Phosphatidylethanolamine (dioctadecanoyl, n-C18:0) => 2-Acyl-sn-glycero-3-phosphoethanolamine (n-C18:0) + H+ + Octadecanoate (n-C18:0) | periplasm | 3.1.1.32 | - | -
PLIPA1E181pp: Phospholipase A1 (phosphatidylethanolamine, n-C18:1) (periplasm) | H2O + Phosphatidylethanolamine (dioctadec-11-enoyl, n-C18:1) => 2-Acyl-sn-glycero-3-phosphoethanolamine (n-C18:1) + H+ + Octadecenoate (n-C18:1) | periplasm | - | - | -
PLIPA1G160pp: Phospholipase A1 (phosphatidylglycerol, n-C16:0) (periplasm) | H2O + Phosphatidylglycerol (dihexadecanoyl, n-C16:0) => 2-Acyl-sn-glycero-3-phosphoglycerol (n-C16:0) + H+ + Hexadecanoate (n-C16:0) | periplasm | - | - | -
PLIPA2A120pp: Phospholipase A2 (phosphatidate, n-C12:0) (periplasm) | H2O + 1,2-didodecanoyl-sn-glycerol 3-phosphate => 1-dodecanoyl-sn-glycerol 3-phosphate + Dodecanoate (n-C12:0) + H+ | periplasm | 3.1.1.4 | - | -
LPLIPAL1A120pp: Lysophospholipase L1 (2-acylglycerophosphotidate, n-C12:0) (periplasm) | 1-dodecanoyl-sn-glycerol 3-phosphate + H2O => Dodecanoate (n-C12:0) + Glycerol 3-phosphate + H+ | periplasm | 3.1.1.5 | - | -

Genes: k141_2_4, k141_14_2, k141_15_76, k141_21_279, k141_20_131, k141_14_12, k141_15_87